One subsystem of Oxford Tomato Core Model (nadinetoepfer/mmon-gcm), a genome-scale metabolic model of an organism or community that the file does not name: 4 reactions.

- Orotate + 0.35 H+ + 0.2 aPRPP + 0.8 PRPP → 0.55 PPi + OROTIDINE-5-PHOSPHATE + 0.45 bPPI in the plastid. OROPRIBTRANS-RXN:Orotate phosphoribosyltransferase (EC 2.4.2.10), no gene assigned.
- H+ + OROTIDINE-5-PHOSPHATE → UMP + CARBON-DIOXIDE in the plastid. OROTPDECARB-RXN:Orotidine-5'-phosphate decarboxylase (EC 4.1.1.23), no gene assigned.
- L-ASPARTATE + CARBAMOYL-P → Pi + H+ + CARBAMYUL-L-ASPARTATE in the plastid. ASPCARBTRANS-RXN:Aspartate carbamoyltransferase (EC 2.1.3.2), no gene assigned.
- H+ + CARBAMYUL-L-ASPARTATE → DI-H-OROTATE + H2O in the plastid. DIHYDROOROT-RXN:Dihydroorotase (EC 3.5.2.3), no gene assigned.

Subsystem: uridine-5'-phosphate biosynthesis